Organism: Escherichia coli HS
Category: Metabolite Pathway / Metabolic

## Description
The biosynthesis of purine nucleotides is a complex process that begins with a phosphoribosyl pyrophosphate. This compound interacts with water and L-glutamine through a amidophosphoribosyl transferase resulting in a pyrophosphate, L-glutamic acid and a 5-phosphoribosylamine. The latter compound proceeds to interact with a glycine through an ATP driven phosphoribosylamine-glycine ligase resulting in the addition of glycine to the compound. This reaction releases an ADP, a phosphate, a hydrogen ion and a N1-(5-phospho-β-D-ribosyl)glycinamide. The latter compound interacts with formic acid, through an ATP driven phosphoribosylglycinamide formyltransferase 2 resulting in a phosphate, an ADP, a hydrogen ion and a 5-phosphoribosyl-N-formylglycinamide. The latter compound interacts with L-glutamine, and water through an ATP-driven phosphoribosylformylglycinamide synthetase resulting in a release of a phosphate, an ADP, a hydrogen ion, a L-glutamic acid and a 2-(formamido)-N1-(5-phospho-D-ribosyl)acetamidine. The latter compound interacts with an ATP driven phosphoribosylformylglycinamide cyclo-ligase resulting in a release of ADP, a phosphate, a hydrogen ion and a 5-aminoimidazole ribonucleotide. The latter compound interacts with a hydrogen carbonate through an ATP driven N5-carboxyaminoimidazole ribonucleotide synthetase resulting in a release of a phosphate, an ADP, a hydrogen ion and a N5-carboxyaminoimidazole ribonucleotide.The latter compound then interacts with a N5-carboxyaminoimidazole ribonucleotide mutase resulting in a 5-amino-1-(5-phospho-D-ribosyl)imidazole-4-carboxylate. This compound interacts with an L-aspartic acid through an ATP driven phosphoribosylaminoimidazole-succinocarboxamide synthase resulting in a phosphate, an ADP, a hydrogen ion and a SAICAR. SAICAR interacts with an adenylosuccinate lyase resulting in a fumaric acid and an AICAR. AICAR interacts with a formyltetrahydrofolate through a AICAR transformylase / IMP cyclohydrolase resulting in a release of a tetrahydropterol mono-l-glutamate and a FAICAR. The latter compound, FAICAR, interacts in a reversible reaction through a AICAR transformylase / IMP cyclohydrolase resulting in a release of water and Inosinic acid. Inosinic acid can be metabolized to produce dGTP and dATP three different methods each. dGTP: Inosinic acid, water and NAD are processed by IMP dehydrogenase resulting in a release of NADH, a hydrogen ion and Xanthylic acid. Xanthylic acid interacts with L-glutamine, and water through an ATP driven GMP synthetase resulting in pyrophosphate, AMP, L-glutamic acid, a hydrogen ion and Guanosine monophosphate. The latter compound is the phosphorylated by reacting with an ATP driven guanylate kinase resulting in a release of ADP and a Gaunosine diphosphate. Guanosine diphosphate can be metabolized in three different ways: 1.-Guanosine diphosphate is phosphorylated by an ATP-driven nucleoside diphosphate kinase resulting in an ADP and a Guanosine triphosphate. This compound interacts with a reduced flavodoxin protein through a ribonucleoside-triphosphate reductase resulting in a oxidized flavodoxin a water moleculer and a dGTP 2.-Guanosine diphosphate interacts with a reduced NrdH glutaredoxin-like proteins through a ribonucleoside-diphosphate reductase 2 resulting in the release of an oxidized NrdH glutaredoxin-like protein, a water molecule and a dGDP. The dGDP is then phosphorylated by interacting with an ATP-driven nucleoside diphosphate kinase resulting in an ADP and dGTP. 3.-Guanosine diphosphate interacts with a reduced thioredoxin ribonucleoside diphosphate reductase 1 resulting in a release of a water molecule, an oxidized thioredoxin and a dGDP. The dGDP is then phosphorylated by interacting with an ATP-driven nucleoside diphosphate kinase resulting in an ADP and dGTP. dATP: Inosinic acid interacts with L-aspartic acid through an GTP driven adenylosuccinate synthase results in the release of GDP, a hydrogen ion, a phosphate and N(6)-(1,2-dicarboxyethyl)AMP. The latter compound is then cleaved by a adenylosuccinate lyase resulting in a fumaric acid and an Adenosine monophosphate. This compound is then phosphorylated by an adenylate kinase resulting in the release of ATP and an adenosine diphosphate. Adenosine diphosphate can be metabolized in three different ways: 1.-Adenosine diphosphate is involved in a reversible reaction by interacting with a hydrogen ion and a phosphate through a ATP synthase / thiamin triphosphate synthase resulting in a hydrogen ion, a water molecule and an Adenosine triphosphate. The adenosine triphosphate interacts with a reduced flavodoxin through a ribonucleoside-triphosphate reductase resulting in an oxidized flavodoxin, a water molecule and a dATP 2.- Adenosine diphosphate interacts with an reduced thioredoxin through a ribonucleoside diphosphate reductase 1 resulting in a release of a water molecule, a oxidized thioredoxin and a dADP. The dADP is then phosphorylated by a nucleoside diphosphate kinase resulting in the release of ADP and a dATP 3.- Adenosine diphosphate interacts with an reduced NrdH glutaredoxin-like protein through a ribonucleoside diphosphate reductase 2 resulting in a release of a water molecule, a oxidized glutaredoxin-like protein and a dADP. The dADP is then phosphorylated by a nucleoside diphosphate kinase resulting in the release of ADP and a dATP

## References
PMID 6277938, PMID 3040734, PMID 7037784, PMID 2687276, PMID 2182115

Pathway: Purine Nucleotides De Novo Biosynthesis (SMP0440756)